One subsystem of 1841133.4 (emmamglass/bacterialvaginosis_interactions), a genome-scale metabolic model of Gardnerella sp. 26-12: 18 reactions and 20 genes.
The model file names no subsystems; reactions are grouped by the subsystem or pathway that their identifiers have in BiGG, VMH, KEGG or MetaCyc, so a group may be only a fragment of its pathway.
Identifiers like gva:HMPREF0424_0663 are KEGG genes, often of other species, which seem to stand in for this genome's matching genes.

- 3-Mercaptolactate + NAD <=> Mercaptopyruvate + NADH + H+ in the cytosol. 3-Mercaptolactate:NAD+ oxidoreductase (EC 1.1.1.27), encoded by gva:HMPREF0424_0663.
- L-Glutamate + Mercaptopyruvate <=> 2-Oxoglutarate + L-Cysteine in the cytosol. CGT (EC 2.6.1.1, 2.6.1.3), encoded by gva:HMPREF0424_1220.
- L-Cysteate + 2-Oxoglutarate <=> 3-Sulfopyruvate + L-Glutamate in the cytosol. L-Cysteate:2-oxoglutarate aminotransferase (EC 2.6.1.1), encoded by gva:HMPREF0424_1220.
- 3-Sulfinoalanine + 2-Oxoglutarate <=> 3-Sulfinopyruvate + L-Glutamate in the cytosol. 3-Sulfino-L-Alanine:2-Oxoglutarate Aminotransferase (EC 2.6.1.1), encoded by gva:HMPREF0424_1220.
- (2R)-3-Sulfolactate + NAD <=> NADH + H+ + 3-Sulfopyruvate in the cytosol. (R)-2-hydroxyacid:NAD+ oxidoreductase (EC 1.1.1.272, 1.1.1.337), encoded by gva:HMPREF0424_0584.
- Acetyl-CoA + L-Serine <=> CoA + O-Acetyl-L-serine in the cytosol. Serine Acetyltransferase (EC 2.3.1.30), encoded by gvh:HMPREF9231_0552 or mpl:Mpal_1220.
- H2S + O-Acetyl-L-serine => Acetate + L-Cysteine in the cytosol. Cysteine Synthase (EC 2.5.1.47, 2.5.1.65), encoded by gvg:HMPREF0421_21031 or pfla:Pflav_073950.
- Succinyl-CoA + L-Homoserine => O-Succinyl-L-homoserine + CoA in the cytosol. Homoserine O-Succinyltransferase (EC 2.3.1.46), encoded by gva:HMPREF0424_0141.
- Acetyl-CoA + L-Homoserine => O-Acetyl-L-homoserine + CoA in the cytosol. Acetyl-CoA:L-homoserine O-acetyltransferase (EC 2.3.1.31), encoded by gva:HMPREF0424_0141.
- H2S + O-Acetyl-L-homoserine => Acetate + Homocysteine in the cytosol. O-Acetyl-L-Homoserine:Hydrogen Sulfide S-(3-Amino-3-Carboxypropyl)Transferase (EC 2.5.1.49, 4.2.99.10), encoded by gva:HMPREF0424_0640.
- 5-Methyltetrahydropteroyltri-L-glutamate + Homocysteine => Tetrahydropteroyltri-L-glutamate + L-Methionine in the cytosol. 5-Methyltetrahydropteroyltriglutamate---Homocysteine S-Methyltransferase (EC 2.1.1.14), encoded by gva:HMPREF0424_0934.
- L-Methionine + H2O + ATP => Phosphate + PPi + S-Adenosyl-L-methionine + H+ in the cytosol. Methionine Adenosyltransferase (EC 2.5.1.6), encoded by gva:HMPREF0424_0913 or geq:CG018_04705.
- DNA cytosine + S-Adenosyl-L-methionine <=> DNA 5-methylcytosine + S-Adenosyl-homocysteine + H+ in the cytosol. DNA (cytosine-5-)-methyltransferase (EC 2.1.1.37), encoded by gva:HMPREF0424_0535 or mani:DP067_03585 or gva:HMPREF0424_0082 or ank:AnaeK_3948.
- H2O + S-Adenosyl-homocysteine <=> S-Ribosylhomocysteine + Adenine in the cytosol. S-Adenosyl-L-homocysteine homocysteinylribohydrolase (EC 3.2.2.9), encoded by gva:HMPREF0424_0220.
- 5-Methylthioadenosine + H2O <=> 5-Methylthio-D-ribose + Adenine in the cytosol. 5'-methylthioadenosine nucleosidase (EC 3.2.2.16, 3.2.2.9), encoded by gva:HMPREF0424_0220.
- S-Ribosylhomocysteine => N-(3-Oxododecanoyl)homoserine lactone + Homocysteine in the cytosol. S-(5-deoxy-D-ribos-5-yl)-L-homocysteine homocysteine-lyase[(4S)-4,5-dihydroxypentan-2,3-dione-forming] (EC 4.4.1.21), encoded by gva:HMPREF0424_1054.
- 5-Methyltetrahydrofolate + Homocysteine <=> L-Methionine + Tetrahydrofolate in the cytosol. 5-Methyltetrahydrofolate:L-homocysteine S-methyltransferase (EC 2.1.1.13), encoded by daa:AKL17_2636.
- L-Serine <=> Dehydroalanine + H2O in the cytosol. L-Serine hydro-lyase (deaminating) (EC 4.3.1.17), encoded by gva:HMPREF0424_0569.

Subsystem: Cysteine and methionine metabolism